# Metabolic pathways - Diuraphis noxia (Russian wheat aphid) (part 7 of 9)
KEGG pathway dnx01100
Organism: Diuraphis noxia (Russian wheat aphid) (Eukaryotes > Animals > Insects > other Insecta)
Derived from the reference map by orthology, which does not show that the pathway is active here.

## Further reactions
- Hydroxyproline <=> L-1-Pyrroline-3-hydroxy-5-carboxylate. Hydroxyproline + NAD+ <=> L-1-Pyrroline-3-hydroxy-5-carboxylate + NADH + H+ (R03291, EC 1.5.1.2). Catalysed by pyrroline-5-carboxylate reductase: P5cr, P5cr-2.
- Hydroxyproline <=> L-1-Pyrroline-3-hydroxy-5-carboxylate. Hydroxyproline + NADP+ <=> L-1-Pyrroline-3-hydroxy-5-carboxylate + NADPH + H+ (R03293, EC 1.5.1.2). Catalysed by pyrroline-5-carboxylate reductase: P5cr, P5cr-2.
- alpha-D-Ribose 1-phosphate <=> D-Ribose 5-phosphate (R01057, EC 5.4.2.2, 5.4.2.7). Catalysed by phosphoglucomutase: Pgm1; phosphoglucomutase / phosphopentomutase: Pgm2a.
- UMP <=> Uridine. UMP + H2O <=> Uridine + Orthophosphate (R00963, EC 3.1.3.5). Catalysed by 5'-nucleotidase: Nt5b, 107169903; 5'-nucleotidase: 107163953, 107164185, 107164190, 107164875, 107165333.
- UMP <=> Uridine. UTP + Uridine <=> UDP + UMP (R00967). Catalysed by uridine kinase: l(2)k01209, Uck.
- UMP <=> Uridine. GTP + Uridine <=> GDP + UMP (R00968, EC 2.7.1.48). Catalysed by uridine kinase: l(2)k01209, Uck.
- UMP <=> Uridine. ITP + Uridine <=> IDP + UMP (R00970). Catalysed by uridine kinase: l(2)k01209, Uck.
- UMP <=> Uridine. dGTP + Uridine <=> dGDP + UMP (R01880). Catalysed by uridine kinase: l(2)k01209, Uck.
- UMP <=> Uridine. dTTP + Uridine <=> dTDP + UMP (R02097). Catalysed by uridine kinase: l(2)k01209, Uck.
- UMP <=> Uridine. dCTP + Uridine <=> dCDP + UMP (R02327). Catalysed by uridine kinase: l(2)k01209, Uck.
- UMP <=> Uridine. dUTP + Uridine <=> dUDP + UMP (R02332). Catalysed by uridine kinase: l(2)k01209, Uck.
- Riboflavin <=> FMN. FMN + H2O <=> Riboflavin + Orthophosphate (R00548, EC 3.1.3.2). Catalysed by low molecular weight phosphotyrosine protein phosphatase: 107169239; lysosomal acid phosphatase: 107168623.
- Thiamin diphosphate <=> Thiamin triphosphate. Thiamin diphosphate + ADP <=> Thiamin triphosphate + AMP (R11319, EC 2.7.4.3). Catalysed by adenylate kinase: 107168229, Ak1, 107170482.
- 1-Phosphatidyl-D-myo-inositol <=> Inositol 1-phosphate. 1-Phosphatidyl-D-myo-inositol + H2O <=> Inositol 1-phosphate + 1,2-Diacyl-sn-glycerol (R03332, EC 3.1.4.11). Catalysed by phosphatidylinositol phospholipase C, gamma-1: 107163682; phosphatidylinositol phospholipase C, beta: Plc21C, norpA; phosphatidylinositol phospholipase C, epsilon: 107169403.
- Inositol 1-phosphate <=> myo-Inositol. Inositol 1-phosphate + H2O <=> myo-Inositol + Orthophosphate (R01185, EC 3.1.3.25). Catalysed by myo-inositol-1(or 4)-monophosphatase: 107163215, 107173953.
- myo-Inositol + CDP-diacylglycerol <=> 1-Phosphatidyl-D-myo-inositol. CDP-diacylglycerol + myo-Inositol <=> CMP + 1-Phosphatidyl-D-myo-inositol (R01802, EC 2.7.8.11). Catalysed by CDP-diacylglycerol--inositol 3-phosphatidyltransferase: Pis (107166834).
- 1-Phosphatidyl-D-myo-inositol <=> 1-Phosphatidyl-1D-myo-inositol 3-phosphate. ATP + 1-Phosphatidyl-D-myo-inositol <=> ADP + 1-Phosphatidyl-1D-myo-inositol 3-phosphate (R03362, EC 2.7.1.137, 2.7.1.154). Catalysed by phosphatidylinositol 3-kinase: Pi3K59F (107168045); phosphatidylinositol-4-phosphate 3-kinase: Pi3K68D (107166792).
- 1-Phosphatidyl-D-myo-inositol <=> 1-Phosphatidyl-1D-myo-inositol 3-phosphate. 1-Phosphatidyl-1D-myo-inositol 3-phosphate + H2O <=> 1-Phosphatidyl-D-myo-inositol + Orthophosphate (R03363, EC 3.1.3.67). Catalysed by phosphatidylinositol-3,4,5-trisphosphate 3-phosphatase and dual-specificity protein phosphatase PTEN: Pten (107172228).
- 1-Phosphatidyl-D-myo-inositol <=> 1-Phosphatidyl-1D-myo-inositol 4-phosphate. 1-Phosphatidyl-1D-myo-inositol 4-phosphate + H2O <=> 1-Phosphatidyl-D-myo-inositol + Orthophosphate (R11680, EC 3.1.3.-). Catalysed by phosphatidylinositol 4-phosphatase: 107170256.
- 1-Phosphatidyl-1D-myo-inositol 4-phosphate <=> 1-Phosphatidyl-D-myo-inositol 4,5-bisphosphate. 1-Phosphatidyl-D-myo-inositol 4,5-bisphosphate + H2O <=> 1-Phosphatidyl-1D-myo-inositol 4-phosphate + Orthophosphate (R04404, EC 3.1.3.36). Catalysed by inositol polyphosphate 5-phosphatase INPP5B/F: Ocrl (107173728); inositol polyphosphate 5-phosphatase INPP5E: INPP5E (107166522); synaptojanin: 107169289.
- 1-Phosphatidyl-1D-myo-inositol 4-phosphate <=> 1-Phosphatidyl-1D-myo-inositol 3,4-bisphosphate. ATP + 1-Phosphatidyl-1D-myo-inositol 4-phosphate <=> ADP + 1-Phosphatidyl-1D-myo-inositol 3,4-bisphosphate (R05795, EC 2.7.1.154). Catalysed by phosphatidylinositol-4-phosphate 3-kinase: Pi3K68D.
- (GlcN)1 (Ino(acyl)-P)1 (Man)3 (EtN)1 (P)1 <=> (GlcN)1 (Ino(acyl)-P)1 (Man)4 (EtN)1 (P)1. Dolichyl phosphate D-mannose + G00149 <=> Dolichyl phosphate + G00140 (R07129, EC 2.4.1.-). Catalysed by GPI mannosyltransferase 4: 107165415.
- (GlcN)1 (Ino(acyl)-P)1 (Man)4 (EtN)1 (P)1 <=> (GlcN)1 (Ino(acyl)-P)1 (Man)4 (EtN)2 (P)2. Phosphatidylethanolamine + G00140 <=> 1,2-Diacyl-sn-glycerol + G00141 (R05923, EC 2.7.-.-). Catalysed by GPI ethanolamine phosphate transferase 2/3 subunit F: PIG-F; GPI ethanolamine phosphate transferase 3 subunit O: PIG-O.
- (GlcN)1 (Ino(acyl)-P)1 (Man)4 (EtN)2 (P)2 <=> (GlcN)1 (Ino(acyl)-P)1 (Man)4 (EtN)3 (P)3. Phosphatidylethanolamine + G00141 <=> 1,2-Diacyl-sn-glycerol + G00151 (R05924, EC 2.7.-.-). Catalysed by GPI ethanolamine phosphate transferase 2/3 subunit F: PIG-F; ethanolamine phosphate transferase 2 subunit G: PIG-G.
- 2-Polyprenyl-6-methoxyphenol <=> 2-Polyprenyl-6-methoxy-1,4-benzoquinone. 2-Polyprenyl-6-methoxyphenol + Oxygen <=> 2-Polyprenyl-6-methoxy-1,4-benzoquinone + H2O (R08773, EC 1.14.13.-). Catalysed by 4-hydroxy-3-polyprenylbenzoate 5-hydroxylase / 2-methoxy-6-polyprenylphenol 4-hydroxylase: Coq6.
- 2-Polyprenyl-6-methoxy-1,4-benzoquinone <=> 2-Polyprenyl-3-methyl-6-methoxy-1,4-benzoquinone. 2-Polyprenyl-6-methoxy-1,4-benzoquinone + S-Adenosyl-L-methionine <=> 2-Polyprenyl-3-methyl-6-methoxy-1,4-benzoquinone + S-Adenosyl-L-homocysteine (R08774). Catalysed by 2-methoxy-6-polyprenyl-1,4-benzoquinol methylase: Coq5.
- 2-Polyprenyl-3-methyl-6-methoxy-1,4-benzoquinone <=> 2-Polyprenyl-3-methyl-5-hydroxy-6-methoxy-1,4-benzoquinone. 2-Polyprenyl-3-methyl-6-methoxy-1,4-benzoquinone + Reduced acceptor + Oxygen <=> 2-Polyprenyl-3-methyl-5-hydroxy-6-methoxy-1,4-benzoquinone + Acceptor + H2O (R08775, EC 1.14.13.-). Catalysed by 3-demethoxyubiquinol 3-hydroxylase: Coq7.
- L-Homocysteine <=> L-Methionine. S-Methyl-L-methionine + L-Homocysteine <=> 2 L-Methionine (R11063, EC 2.1.1.10). Catalysed by homocysteine S-methyltransferase: 107162344, 107165070.
- Sucrose <=> D-Glucose + D-Fructose. Sucrose + H2O <=> D-Fructose + D-Glucose (R00801, EC 3.2.1.20). Catalysed by alpha-glucosidase: 107170157; lysosomal alpha-glucosidase: 107169248, 107169249.
- alpha,alpha-Trehalose <=> D-Glucose. alpha,alpha-Trehalose + H2O <=> 2 D-Glucose (R00010, EC 3.2.1.28). Catalysed by alpha,alpha-trehalase: 107164095, 107164103, Treh (107167093), 107170146, 107171421, 107171423, 107172055.
- UDP-glucose <=> alpha,alpha'-Trehalose 6-phosphate. UDP-glucose + alpha-D-Glucose 6-phosphate <=> UDP + alpha,alpha'-Trehalose 6-phosphate (R02737, EC 2.4.1.15). Catalysed by trehalose 6-phosphate synthase/phosphatase: 107162595, 107162876, 107167490.
- alpha,alpha'-Trehalose 6-phosphate <=> alpha,alpha-Trehalose. alpha,alpha'-Trehalose 6-phosphate + H2O <=> alpha,alpha-Trehalose + Orthophosphate (R02778, EC 3.1.3.12). Catalysed by trehalose 6-phosphate synthase/phosphatase: 107162595, 107162876, 107167490.
- Cellulose <=> Cellodextrin. Cellulose + H2O <=> Cellulose + Cellodextrin (R11307, EC 3.2.1.4). Catalysed by endoglucanase: 107172310.
- Cellodextrin <=> Cellobiose (R11308, EC 3.2.1.4). Catalysed by endoglucanase: 107172310.
- UDP-glucuronate <=> D-Glucuronate. UDP-glucuronate + H2O <=> UDP + D-Glucuronate (R08615, EC 2.4.1.17). Catalysed by glucuronosyltransferase: 107161860, 107162138, 107162873, 107162972, 107163610, 107164028, 107164948, 107164952, 107165124, 107165341, 107165342, 107165487, 107165717, 107165718, 107166073, 107166941, 107166944, 107166952, 107167143, 107167744, 107170304, 107172341, 107173263, 107173286, 107173310, 107173322, 107173742, 107173743.
- D-Glucuronolactone <=> D-Glucarate. D-Glucuronolactone + NAD+ + 2 H2O <=> D-Glucarate + NADH + H+ (R02957, EC 1.2.1.3). Catalysed by aldehyde dehydrogenase (NAD+): Aldh-III, 107163697, 107163716, Aldh; aldehyde dehydrogenase family 7 member A1: Aldh7A1.
- L-Arabitol <=> L-Arabinose. L-Arabitol + NAD+ <=> L-Arabinose + NADH + H+ (R01758, EC 1.1.1.21). Catalysed by aldehyde reductase: 107169883.
- L-Arabitol <=> L-Arabinose. L-Arabitol + NADP+ <=> L-Arabinose + NADPH + H+ (R01759, EC 1.1.1.21). Catalysed by aldehyde reductase: 107169883.
- (GlcNAc)3 (Man)3 (Asn)1 <=> (GlcNAc)3 (LFuc)1 (Man)3 (Asn)1. GDP-L-fucose + G00014 <=> GDP + G10770 (R09319, EC 2.4.1.68). Catalysed by glycoprotein 6-alpha-L-fucosyltransferase: 107164813, FucT6, 107172500.
- (Gal)1 (GlcNAc)3 (LFuc)1 (Man)3 (Asn)1 <=> (Gal)1 (GlcNAc)2 (LFuc)1 (Man)3 (Asn)1. G13057 + H2O <=> N-Acetyl-D-glucosamine + G13058 (R09323, EC 3.2.1.52). Catalysed by hexosaminidase: 107169339.
- (GlcNAc)3 (LFuc)1 (Man)3 (Asn)1 <=> (GlcNAc)3 (LFuc)2 (Man)3. GDP-L-fucose + G10770 <=> GDP + G05477 (R11318, EC 2.4.1.214). Catalysed by glycoprotein 3-alpha-L-fucosyltransferase: 107162725, 107172392, 107173073, 107173609.
- (GlcNAc)4 (Man)3 (Xyl)1 (Asn)1 <=> (GlcNAc)4 (LFuc)1 (Man)3 (Xyl)1 (Asn)1. GDP-L-fucose + G00179 <=> GDP + G13056 (R09318, EC 2.4.1.214). Catalysed by glycoprotein 3-alpha-L-fucosyltransferase: 107162725, 107172392, 107173073, 107173609.
- Indole-3-acetaldehyde <=> Indole-3-acetate. Indole-3-acetaldehyde + NAD+ + H2O <=> Indole-3-acetate + NADH + H+ (R02678, EC 1.2.1.3). Catalysed by aldehyde dehydrogenase (NAD+): Aldh-III, 107163697, 107163716, Aldh; aldehyde dehydrogenase family 7 member A1: Aldh7A1.
- Formylanthranilate <=> Anthranilate. Formylanthranilate + H2O <=> Formate + Anthranilate (R00988, EC 3.5.1.9). Catalysed by arylformamidase: KFase.
- L-Kynurenine <=> 4-(2-Aminophenyl)-2,4-dioxobutanoate. L-Kynurenine + 2-Oxoglutarate <=> 4-(2-Aminophenyl)-2,4-dioxobutanoate + L-Glutamate (R01956, EC 2.6.1.7). Catalysed by kynurenine---oxoglutarate transaminase / cysteine-S-conjugate beta-lyase / glutamine---phenylpyruvate transaminase: 107161360, 107161381; kynurenine/2-aminoadipate aminotransferase: 107170518, 107171505.
- 3-Hydroxyanthranilate <=> Cinnavalininate. 2 3-Hydroxyanthranilate + 4 Oxygen <=> Cinnavalininate + 2 Superoxide + 2 Hydrogen peroxide + 2 H+ (R02670, EC 1.11.1.6). Catalysed by catalase: Cat.
- Nicotinate D-ribonucleotide <=> Nicotinate. Nicotinate D-ribonucleotide + Diphosphate + ADP + Orthophosphate <=> Nicotinate + 5-Phospho-alpha-D-ribose 1-diphosphate + ATP + H2O + H+ (R01724, EC 6.3.4.21). Catalysed by nicotinate phosphoribosyltransferase: Naprt (107173565).
- Nicotinate D-ribonucleotide <=> Nicotinate D-ribonucleoside. Nicotinate D-ribonucleotide + H2O <=> Nicotinate D-ribonucleoside + Orthophosphate (R03346, EC 3.1.3.5). Catalysed by 5'-nucleotidase: Nt5b, 107169903; 5'-nucleotidase: 107163953, 107164185, 107164190, 107164875, 107165333.
- Nicotinate D-ribonucleotide <=> Nicotinate D-ribonucleoside. Nicotinate D-ribonucleotide + ADP <=> Nicotinate D-ribonucleoside + ATP (R03347, EC 2.7.1.173). Catalysed by nicotinamide/nicotinate riboside kinase: 107166616.
- NAD+ <=> Nicotinamide. NAD+ + H2O <=> Nicotinamide + ADP-ribose (R00102, EC 3.2.2.6). Catalysed by NAD(+) hydrolase SARM1: 107168872.
- NAD+ <=> NADP+. ATP + NAD+ <=> ADP + NADP+ (R00104, EC 2.7.1.23). Catalysed by NAD+ kinase: 107165461, Nadk2 (107170399).
- NAD+ <=> Nicotinamide. NAD+ + Histone N6-acetyl-L-lysine + H2O <=> Nicotinamide + Histone-L-lysine + O-Acetyl-ADP-ribose + H+ (R10633, EC 2.3.1.286). Catalysed by NAD-dependent protein deacetylase sirtuin 1: 107171649; NAD-dependent protein deacetylase/lipoamidase sirtuin 4: Sirt4 (107166022); NAD-dependent protein deacetylase sirtuin 6: Sirt6 (107166705); NAD-dependent protein deacetylase sirtuin 7: Sirt7 (107165534).
- NAD+ <=> Nicotinamide. NAD+ + Protein N6-acetyl-L-lysine + H2O <=> Nicotinamide + Protein lysine + O-Acetyl-ADP-ribose + H+ (R10634, EC 2.3.1.286). Catalysed by NAD-dependent protein deacetylase sirtuin 1: 107171649; NAD-dependent protein deacetylase/lipoamidase sirtuin 4: Sirt4; NAD-dependent protein deacetylase sirtuin 6: Sirt6; NAD-dependent protein deacetylase sirtuin 7: Sirt7.
- NAD+ <=> NADP+. NADPH + NAD+ + H+ <=> NADP+ + NADH + H+ (R13176, EC 7.1.1.1). Catalysed by proton-translocating NAD(P)+ transhydrogenase: 107173802.
- dGDP <=> dGTP. dGTP + Pyruvate <=> dGDP + Phosphoenolpyruvate (R01858, EC 2.7.1.40). Catalysed by pyruvate kinase: 107162502, 107163458.
- dGDP <=> dGMP. ATP + dGMP <=> ADP + dGDP (R02090, EC 2.7.4.8). Catalysed by guanylate kinase: 107168589, 107172200.
- dCDP <=> dCMP. ATP + dCMP <=> ADP + dCDP (R01665, EC 2.7.4.14). Catalysed by UMP-CMP kinase: Cmpk.
- Links Enzyme N6-(lipoyl)lysine + 4-Methyl-2-oxopentanoate and [Dihydrolipoyllysine-residue (2-methylpropanoyl)transferase] S-(3-methylbutanoyl)dihydrolipoyllysine. 4-Methyl-2-oxopentanoate + Enzyme N6-(lipoyl)lysine <=> [Dihydrolipoyllysine-residue (2-methylpropanoyl)transferase] S-(3-methylbutanoyl)dihydrolipoyllysine + CO2 (R01702, EC 1.2.4.4). Catalysed by 2-oxoisovalerate dehydrogenase E1 component subunit alpha: 107164084, 107166109; 2-oxoisovalerate dehydrogenase E1 component subunit beta: BckdhB.
- L-Arginine <=> N(omega)-Hydroxyarginine. L-Arginine + Oxygen + NADPH + H+ <=> N(omega)-Hydroxyarginine + NADP+ + H2O (R00558, EC 1.14.13.39). Catalysed by nitric-oxide synthase, brain: Nos (107172687).
- N(omega)-Hydroxyarginine <=> Nitric oxide. NADPH + 2 N(omega)-Hydroxyarginine + 2 Oxygen + H+ <=> NADP+ + 2 Nitric oxide + 2 L-Citrulline + 2 H2O (R00111, EC 1.14.13.39). Catalysed by nitric-oxide synthase, brain: Nos.
- 4-Aminobutanoate <=> Homocarnosine. Homocarnosine + H2O <=> 4-Aminobutanoate + L-Histidine (R01992, EC 3.4.13.18). Catalysed by cytosolic nonspecific dipeptidase: 107164375, 107164376.
- L-Citrulline <=> L-Arginine. 2 L-Arginine + 4 Oxygen + 3 NADPH + 3 H+ <=> 2 Nitric oxide + 2 L-Citrulline + 3 NADP+ + 4 H2O (R00557, EC 1.14.13.39). Catalysed by nitric-oxide synthase, brain: Nos.
- Pyridoxamine phosphate <=> Pyridoxamine. ATP + Pyridoxamine <=> ADP + Pyridoxamine phosphate (R02493, EC 2.7.1.35). Catalysed by pyridoxine kinase: Pdxk.
- Pyridoxamine phosphate <=> Pyridoxamine. Pyridoxamine + Orthophosphate <=> Pyridoxamine phosphate + H2O (R02494, EC 3.1.3.74). Catalysed by pyridoxal phosphate phosphatase PHOSPHO2: 107163701.
- D-Gluconic acid <=> D-Glucono-1,5-lactone. D-Glucono-1,5-lactone + H2O <=> D-Gluconic acid (R01519, EC 3.1.1.17). Catalysed by gluconolactonase: 107163158.
- D-Glucono-1,5-lactone <=> D-Glucose. D-Glucose + Quinone <=> D-Glucono-1,5-lactone + Hydroquinone (R00305, EC 1.1.5.9). Catalysed by glucose 1-dehydrogenase (FAD, quinone): 107161743, 107163075, Gld (107172953).
- Androstenedione <=> 5alpha-Androstane-3,17-dione. 5alpha-Androstane-3,17-dione + NADP+ <=> Androstenedione + NADPH + H+ (R10242, EC 1.3.1.22). Catalysed by 3-oxo-5-alpha-steroid 4-dehydrogenase 3 / polyprenol reductase: 107161937, 107171225.
- Androsterone <=> Androsterone glucuronide. Androsterone + UDP-glucuronate <=> Androsterone glucuronide + UDP (R02478, EC 2.4.1.17). Catalysed by glucuronosyltransferase: 107161860, 107162138, 107162873, 107162972, 107163610, 107164028, 107164948, 107164952, 107165124, 107165341, 107165342, 107165487, 107165717, 107165718, 107166073, 107166941, 107166944, 107166952, 107167143, 107167744, 107170304, 107172341, 107173263, 107173286, 107173310, 107173322, 107173742, 107173743.
- Estrone <=> Estrone 3-sulfate. 3'-Phosphoadenylyl sulfate + Estrone <=> Adenosine 3',5'-bisphosphate + Estrone 3-sulfate (R02350, EC 2.8.2.4). Catalysed by estrone sulfotransferase: 107173744.
- Estrone <=> Estradiol-17beta. Estradiol-17beta + NAD+ <=> Estrone + NADH + H+ (R02352, EC 1.1.1.62). Catalysed by 17beta-estradiol 17-dehydrogenase / very-long-chain 3-oxoacyl-CoA reductase: 107163997, 107164007, 107164008; 17beta-estradiol 17-dehydrogenase / 3alpha(17beta)-hydroxysteroid dehydrogenase (NAD+) / 3-oxoacyl-[acyl-carrier protein] reductase alpha subunit: 107168454.
- Estriol <=> 16alpha-Hydroxyestrone. Estriol + NAD+ <=> 16alpha-Hydroxyestrone + NADH + H+ (R04681, EC 1.1.1.62). Catalysed by 17beta-estradiol 17-dehydrogenase / very-long-chain 3-oxoacyl-CoA reductase: 107163997, 107164007, 107164008; 17beta-estradiol 17-dehydrogenase / 3alpha(17beta)-hydroxysteroid dehydrogenase (NAD+) / 3-oxoacyl-[acyl-carrier protein] reductase alpha subunit: 107168454.
- Estriol <=> 16alpha-Hydroxyestrone. Estriol + NADP+ <=> 16alpha-Hydroxyestrone + NADPH + H+ (R04682, EC 1.1.1.62). Catalysed by 17beta-estradiol 17-dehydrogenase / very-long-chain 3-oxoacyl-CoA reductase: 107163997, 107164007, 107164008; 17beta-estradiol 17-dehydrogenase / 3alpha(17beta)-hydroxysteroid dehydrogenase (NAD+) / 3-oxoacyl-[acyl-carrier protein] reductase alpha subunit: 107168454.
- Estrone <=> Estradiol-17beta. Estradiol-17beta + NADP+ <=> Estrone + NADPH + H+ (R02353, EC 1.1.1.62). Catalysed by 17beta-estradiol 17-dehydrogenase / very-long-chain 3-oxoacyl-CoA reductase: 107163997, 107164007, 107164008; 17beta-estradiol 17-dehydrogenase / 3alpha(17beta)-hydroxysteroid dehydrogenase (NAD+) / 3-oxoacyl-[acyl-carrier protein] reductase alpha subunit: 107168454.
- Thymine <=> Thymidine. Thymidine + Orthophosphate <=> Thymine + 2-Deoxy-D-ribose 1-phosphate (R01570, EC 2.4.2.4). Catalysed by thymidine phosphorylase: 107170743.
- Thymidine <=> dTMP. ATP + Thymidine <=> ADP + dTMP (R01567, EC 2.7.1.145). Catalysed by deoxynucleoside kinase: 107163678, 107166092.
- Thymidine <=> dTMP. dTMP + H2O <=> Thymidine + Orthophosphate (R01569, EC 3.1.3.5). Catalysed by 5'-nucleotidase: Nt5b, 107169903; 5'-nucleotidase: 107163953, 107164185, 107164190, 107164875, 107165333.
- Biotin <=> Biotinyl-5'-AMP. ATP + Biotin <=> Diphosphate + Biotinyl-5'-AMP (R01074, EC 6.3.4.10, 6.3.4.11, 6.3.4.15, 6.3.4.9). Catalysed by biotin---protein ligase: Hcs (107172306).
- Biotinyl-5'-AMP <=> Holo-[carboxylase]. Biotinyl-5'-AMP + Apo-[carboxylase] <=> AMP + Holo-[carboxylase] (R05145, EC 6.3.4.10, 6.3.4.11, 6.3.4.15, 6.3.4.9). Catalysed by biotin---protein ligase: Hcs.
- HCO3- <=> CO2. HCO3- + H+ <=> CO2 + H2O (R10092, EC 4.2.1.1). Catalysed by carbonic anhydrase: 107162214, 107164363, CAH1 (107166924), 107173068; carbonic anhydrase: 107163194, CAHbeta (107163237).
- Maltose <=> D-Glucose. Maltose + H2O <=> 2 D-Glucose (R00028, EC 3.2.1.20). Catalysed by alpha-glucosidase: 107170157; lysosomal alpha-glucosidase: 107169248, 107169249.
- 6-Pyruvoyltetrahydropterin <=> 6-Lactoyl-5,6,7,8-tetrahydropterin. 6-Lactoyl-5,6,7,8-tetrahydropterin + NADP+ <=> 6-Pyruvoyltetrahydropterin + NADPH + H+ (R04285, EC 1.1.1.184, 1.1.1.21). Catalysed by aldehyde reductase: 107169883; carbonyl reductase 1: 107164342.
- 6-Lactoyl-5,6,7,8-tetrahydropterin <=> Tetrahydrobiopterin. Tetrahydrobiopterin + NADP+ <=> 6-Lactoyl-5,6,7,8-tetrahydropterin + NADPH + H+ (R01813, EC 1.1.1.153). Catalysed by sepiapterin reductase: 107162552, 107163483.
- Tetrahydrobiopterin <=> Dihydrobiopterin. Dihydrobiopterin + NADH + H+ <=> Tetrahydrobiopterin + NAD+ (R01793, EC 1.5.1.34). Catalysed by dihydropteridine reductase: Dhpr (107162049).
- 7,8-Dihydrobiopterin <=> Sepiapterin. 7,8-Dihydrobiopterin + NADP+ <=> Sepiapterin + NADPH + H+ (R02975, EC 1.1.1.153, 1.1.1.184). Catalysed by sepiapterin reductase: 107162552, 107163483; carbonyl reductase 1: 107164342.
- Tetrahydrobiopterin <=> Dihydrobiopterin. Dihydrobiopterin + NADPH + H+ <=> Tetrahydrobiopterin + NADP+ (R01794, EC 1.5.1.34). Catalysed by dihydropteridine reductase: Dhpr.
- Tetrahydrobiopterin <=> 4a-Hydroxytetrahydrobiopterin. L-Phenylalanine + Tetrahydrobiopterin + Oxygen <=> L-Tyrosine + 4a-Hydroxytetrahydrobiopterin (R07211, EC 1.14.16.1). Catalysed by phenylalanine-4-hydroxylase: Hn.
- 4a-Hydroxytetrahydrobiopterin <=> Dihydrobiopterin. 4a-Hydroxytetrahydrobiopterin <=> Dihydrobiopterin + H2O (R04734, EC 4.2.1.96). Catalysed by 4a-hydroxytetrahydrobiopterin dehydratase: Pcd (107170103).
- Tetrahydrobiopterin <=> 4a-Hydroxytetrahydrobiopterin. L-Tyrosine + Tetrahydrobiopterin + Oxygen <=> 3,4-Dihydroxy-L-phenylalanine + 4a-Hydroxytetrahydrobiopterin (R07212, EC 1.14.16.2). Catalysed by tyrosine 3-monooxygenase: ple.
- Tetrahydrobiopterin <=> 4a-Hydroxytetrahydrobiopterin. L-Tryptophan + Tetrahydrobiopterin + Oxygen <=> 5-Hydroxy-L-tryptophan + 4a-Hydroxytetrahydrobiopterin (R07213, EC 1.14.16.4). Catalysed by tryptophan 5-monooxygenase: Trhn.
- Tetrahydrobiopterin <=> 6-(1'-Hydroxy-2'-oxopropyl)-tetrahydropterin. Tetrahydrobiopterin + NADP+ <=> 6-(1'-Hydroxy-2'-oxopropyl)-tetrahydropterin + NADPH + H+ (R11764, EC 1.1.1.21). Catalysed by aldehyde reductase: 107169883.
- 6-(1'-Hydroxy-2'-oxopropyl)-tetrahydropterin <=> 6-Pyruvoyltetrahydropterin. 6-(1'-Hydroxy-2'-oxopropyl)-tetrahydropterin + NADP+ <=> 6-Pyruvoyltetrahydropterin + NADPH + H+ (R11763, EC 1.1.1.153). Catalysed by sepiapterin reductase: 107162552, 107163483.
- Tetrahydrobiopterin <=> 7,8-Dihydrobiopterin. Tetrahydrobiopterin + NADP+ <=> 7,8-Dihydrobiopterin + NADPH + H+ (R11765, EC 1.5.1.3). Catalysed by dihydrofolate reductase: Dhfr.
- Sphinganine <=> Sphinganine 1-phosphate. ATP + Sphinganine <=> ADP + Sphinganine 1-phosphate (R02976, EC 2.7.1.91). Catalysed by sphingosine kinase: 107173358.
- Sphinganine 1-phosphate <=> Ethanolamine phosphate. Sphinganine 1-phosphate <=> Ethanolamine phosphate + Hexadecanal (R02464, EC 4.1.2.27). Catalysed by sphinganine-1-phosphate aldolase: Sply.
- Ethanolamine phosphate <=> Acetaldehyde. Ethanolamine phosphate + H2O <=> Acetaldehyde + Ammonia + Orthophosphate (R00748, EC 4.2.3.2). Catalysed by ethanolamine-phosphate phospho-lyase: 107166959.
- Sphinganine <=> Dihydroceramide. Dihydroceramide + H2O <=> Fatty acid + Sphinganine (R06518, EC 3.5.1.23). Catalysed by dihydroceramidase: bwa (107171107); neutral ceramidase: CDase.
- Sphinganine <=> Sphinganine 1-phosphate. Sphinganine 1-phosphate + H2O <=> Sphinganine + Orthophosphate (R06520, EC 3.1.3.4). Catalysed by phospholipid phosphatase: 107167884, 107170339, 107170343; sphingosine-1-phosphate phosphatase 1: 107169549.
- Phytosphingosine <=> Phytoceramide. Phytoceramide + H2O <=> Fatty acid + Phytosphingosine (R06528, EC 3.5.1.23). Catalysed by neutral ceramidase: CDase.
- N-Acylsphingosine <=> Sphingosine. Acyl-CoA + Sphingosine <=> CoA + N-Acylsphingosine (R01496, EC 2.3.1.291). Catalysed by sphingoid base N-palmitoyltransferase: schlank.
- Sphingosine <=> Sphingosine 1-phosphate. Sphingosine 1-phosphate + H2O <=> Sphingosine + Orthophosphate (R06521, EC 3.1.3.4). Catalysed by phospholipid phosphatase: 107167884, 107170339, 107170343; sphingosine-1-phosphate phosphatase 1: 107169549.
- N-Acylsphingosine <=> Glucosylceramide. Glucosylceramide + H2O <=> D-Glucose + N-Acylsphingosine (R01498, EC 3.2.1.45). Catalysed by glucosylceramidase: 107173950; non-lysosomal glucosylceramidase: 107171484.
- N-Acylsphingosine <=> Sphingomyelin. Sphingomyelin + H2O <=> N-Acylsphingosine + Choline phosphate (R02541, EC 3.1.4.12). Catalysed by sphingomyelin phosphodiesterase: 107163986; sphingomyelin phosphodiesterase 2: nSMase (107165240).
- N-Acylsphingosine <=> Ceramide 1-phosphate. Ceramide 1-phosphate + H2O <=> N-Acylsphingosine + Orthophosphate (R06522, EC 3.1.3.4). Catalysed by phospholipid phosphatase: 107167884, 107170339, 107170343; sphingosine-1-phosphate phosphatase 1: 107169549.
- N-Acylsphingosine <=> Sphingomyelin. N-Acylsphingosine + Phosphatidylcholine <=> Sphingomyelin + 1,2-Diacyl-sn-glycerol (R08969, EC 2.7.8.27). Catalysed by sphingomyelin synthase / ceramide phosphoethanolamine synthase / phosphatidylethanolamine phospholipase C: 107173732.
- S-(Hydroxymethyl)glutathione <=> S-Formylglutathione. S-(Hydroxymethyl)glutathione + NAD+ <=> S-Formylglutathione + NADH + H+ (R06983, EC 1.1.1.284). Catalysed by S-(hydroxymethyl)glutathione dehydrogenase / alcohol dehydrogenase: Fdh.
- (GlcNAc)2 (Man)5 (Asn)1 <=> (GlcNAc)3 (Man)5 (Asn)1. UDP-N-acetyl-D-glucosamine + G00012 <=> UDP + G00013 (R05983, EC 2.4.1.101). Catalysed by alpha-1,3-mannosyl-glycoprotein beta-1,2-N-acetylglucosaminyltransferase: 107171927.
- (GalNAc)2 (GlcA)1 (S)2 <=> DWA-2. G12336 + H2O <=> DWA-2 + N-Acetylgalactosamine 4-sulfate (R07825, EC 3.2.1.35). Catalysed by hyaluronoglucosaminidase: 107173173.
- Molybdoenzyme molybdenum cofactor <=> Thio-molybdenum cofactor. Molybdoenzyme molybdenum cofactor + L-Cysteine + Reduced acceptor + H+ <=> Thio-molybdenum cofactor + L-Alanine + H2O + Acceptor (R11583, EC 2.8.1.9). Catalysed by molybdenum cofactor sulfurtransferase: mal (107168202).
- gamma-L-Glutamyl-L-cysteine <=> 5-Oxoproline + L-Cysteine (R02743, EC 4.3.2.9). Catalysed by gamma-glutamylcyclotransferase: 107167438.
- 5-Oxoproline <=> L-Glutamate. ATP + 5-Oxoproline + 2 H2O <=> ADP + Orthophosphate + L-Glutamate (R00251, EC 3.5.2.9). Catalysed by 5-oxoprolinase (ATP-hydrolysing): 107172327.
- Propanoate <=> Propanoyl-CoA. ATP + Propanoate + CoA <=> AMP + Diphosphate + Propanoyl-CoA (R00925, EC 6.2.1.1, 6.2.1.17). Catalysed by acetyl-CoA synthetase: AcCoAS; propionyl-CoA synthetase: 107167962.
- D-Tagatose 6-phosphate <=> D-Tagatose 1,6-bisphosphate. D-Tagatose 6-phosphate + ATP <=> D-Tagatose 1,6-bisphosphate + ADP (R03236, EC 2.7.1.11). Catalysed by 6-phosphofructokinase 1: 107163857, Pfk.
- D-Tagatose 6-phosphate <=> D-Tagatose 1,6-bisphosphate. CTP + D-Tagatose 6-phosphate <=> CDP + D-Tagatose 1,6-bisphosphate (R03237, EC 2.7.1.11). Catalysed by 6-phosphofructokinase 1: 107163857, Pfk.
- D-Tagatose 6-phosphate <=> D-Tagatose 1,6-bisphosphate. UTP + D-Tagatose 6-phosphate <=> UDP + D-Tagatose 1,6-bisphosphate (R03238, EC 2.7.1.11). Catalysed by 6-phosphofructokinase 1: 107163857, Pfk.
- D-Tagatose 6-phosphate <=> D-Tagatose 1,6-bisphosphate. ITP + D-Tagatose 6-phosphate <=> IDP + D-Tagatose 1,6-bisphosphate (R03239, EC 2.7.1.11). Catalysed by 6-phosphofructokinase 1: 107163857, Pfk.
- D-myo-Inositol 1,4,5-trisphosphate <=> 1D-myo-Inositol 1,4-bisphosphate. D-myo-Inositol 1,4,5-trisphosphate + H2O <=> 1D-myo-Inositol 1,4-bisphosphate + Orthophosphate (R03394, EC 3.1.3.56). Catalysed by inositol polyphosphate 5-phosphatase INPP5A: 5PtaseI; inositol polyphosphate 5-phosphatase INPP5J/K: 107173499, 107173518.
- 1D-myo-Inositol 1,4-bisphosphate <=> myo-Inositol 4-phosphate. 1D-myo-Inositol 1,4-bisphosphate + H2O <=> myo-Inositol 4-phosphate + Orthophosphate (R03393, EC 3.1.3.57). Catalysed by inositol polyphosphate 1-phosphatase: Ipp.
- myo-Inositol 4-phosphate <=> myo-Inositol. myo-Inositol 4-phosphate + H2O <=> myo-Inositol + Orthophosphate (R01186, EC 3.1.3.25). Catalysed by myo-inositol-1(or 4)-monophosphatase: 107163215, 107173953.
- D-myo-Inositol 1,4,5-trisphosphate <=> 1D-myo-Inositol 1,3,4,5-tetrakisphosphate. 1D-myo-Inositol 1,3,4,5-tetrakisphosphate + H2O <=> D-myo-Inositol 1,4,5-trisphosphate + Orthophosphate (R03434, EC 3.1.3.62). Catalysed by multiple inositol-polyphosphate phosphatase / 2,3-bisphosphoglycerate 3-phosphatase: 107164027, 107169391, 107171485.
- 1D-myo-Inositol 1,3,4,5-tetrakisphosphate <=> 1D-myo-Inositol 1,3,4-trisphosphate. ATP + 1D-myo-Inositol 1,3,4-trisphosphate <=> ADP + 1D-myo-Inositol 1,3,4,5-tetrakisphosphate (R03428, EC 2.7.1.159). Catalysed by inositol-1,3,4-trisphosphate 5/6-kinase / inositol-tetrakisphosphate 1-kinase: 107163234.
- 4-Aminobutyraldehyde <=> 4-Aminobutanoate. 4-Aminobutyraldehyde + NADP+ + H2O <=> 4-Aminobutanoate + NADPH + H+ (R01986, EC 1.2.1.3). Catalysed by aldehyde dehydrogenase (NAD+): Aldh-III, 107163697, 107163716, Aldh; aldehyde dehydrogenase family 7 member A1: Aldh7A1.
- 4-Aminobutyraldehyde <=> 4-Aminobutanoate. 4-Aminobutyraldehyde + NAD+ + H2O <=> 4-Aminobutanoate + NADH + H+ (R02549, EC 1.2.1.3). Catalysed by aldehyde dehydrogenase (NAD+): Aldh-III, 107163697, 107163716, Aldh; aldehyde dehydrogenase family 7 member A1: Aldh7A1.
- Putrescine <=> N-Acetylputrescine. Acetyl-CoA + Putrescine <=> CoA + N-Acetylputrescine (R01154, EC 2.3.1.57). Catalysed by diamine N-acetyltransferase: 107163103.
- 5-Hydroxy-N-formylkynurenine <=> 5-Hydroxykynurenine. 5-Hydroxy-N-formylkynurenine + H2O <=> 5-Hydroxykynurenine + Formate (R04911, EC 3.5.1.9). Catalysed by arylformamidase: KFase.
- 3,4-Dihydroxymandelaldehyde <=> 3,4-Dihydroxyphenylethyleneglycol. 3,4-Dihydroxyphenylethyleneglycol + NAD+ <=> 3,4-Dihydroxymandelaldehyde + NADH + H+ (R04880, EC 1.1.1.1). Catalysed by S-(hydroxymethyl)glutathione dehydrogenase / alcohol dehydrogenase: Fdh.
